Reactions with no subsystem in an organism or community that the file does not name (part 4 of 20)
Subsystem of kegg_model (ArnaudBelcour/kegg2bipartitegraph), a genome-scale metabolic model of an organism or community that the file does not name. It holds 4237 reactions and 851 genes.

- 2 Reduced ferredoxin + Thioredoxin disulfide + 2 H+ => 2 Oxidized ferredoxin + Thioredoxin in the cytosol. ferredoxin:thioredoxin disulfide oxidoreductase, no gene assigned.
- 2-Oxo acid + CoA + 2 Oxidized ferredoxin => Acyl-CoA + CO2 + 2 Reduced ferredoxin + 2 H+ in the cytosol. 2-oxocarboxylate:ferredoxin 2-oxidoreductase (decarboxylating, CoA-acylating), no gene assigned.
- Acyl-CoA + Long-chain alcohol => CoA + Long-chain alcohol wax ester in the cytosol. acyl-CoA:long-chain-alcohol O-acyltransferase, encoded by K15406.
- Acyl-CoA + L-Glutamine => CoA + N-Acyl-L-glutamine in the cytosol. acyl-CoA:L-glutamine N-acyltransferase, no gene assigned.
- N-Acyl-L-glutamine + H2O => L-Glutamine + Carboxylate in the cytosol. Nalpha-acyl-L-glutamine amidohydrolase (carboxylate-forming), no gene assigned.
- Undecaprenyl-diphospho-N-acetylmuramoyl-(N-acetylglucosamine)-L-alanyl-gamma-D-glutamyl-L-lysyl-D-alanyl-D-alanine + L-Glutamine + ATP + H2O => Undecaprenyl-diphospho-N-acetylmuramoyl-(N-acetylglucosamine)-L-alanyl-D-isoglutaminyl-L-lysyl-D-alanyl-D-alanine + L-Glutamate + ADP + Orthophosphate in the cytosol. undecaprenyl-diphospho-N-acetylmuramoyl-(N-acetylglucosamine)-L-alanyl-gamma-D-glutamyl-L-lysyl-D-alanyl-D-alanine:L-glutamine amido-ligase (ADP-forming), no gene assigned.
- ATP + L-Glutamine + H2O => AMP + Orthophosphate + N5-Phospho-L-glutamine in the cytosol. ATP:L-glutamine N5-phosphotransferase, encoded by K22424.
- CTP + N5-Phospho-L-glutamine => Diphosphate + N5-(Cytidine 5'-diphosphoramidyl)-L-glutamine in the cytosol. CTP:phosphoglutamine cytidylyltransferase, encoded by K01009.
- N5-(Cytidine 5'-diphosphoramidyl)-L-glutamine + H2O => Cytidine 5'-diphosphoramidate + L-Glutamate in the cytosol. N5-(cytidine 5'-diphosphoramidyl)-L-glutamine amidohydrolase, encoded by K23150.
- ATP + Cytidine 5'-diphosphoramidate => ADP + Cytidine 3'-phospho-5'-diphosphoramidate in the cytosol. ATP:cytidine 5'-diphosphoramidate 3'-phosphotransferase, encoded by K23148.
- ATP + L-Glutamine => AMP + Diphosphate + alpha-Amino-gamma-cyanobutanoate in the cytosol. L-glutamine hydro-lyase (ATP-hydrolysing, 3-cyano-L-homoalanine-forming), no gene assigned.
- Cobyrinate + L-Glutamine + ATP + H2O => Cobyrinate c-monamide + L-Glutamate + ADP + Orthophosphate in the cytosol. R09598, no gene assigned.
- Cobyrinate c-monamide + L-Glutamine + ATP + H2O => Cob(II)yrinate a,c diamide + L-Glutamate + ADP + Orthophosphate in the cytosol. R09599, no gene assigned.
- L-Glutamine + Phenylpyruvate => 2-Oxoglutaramate + L-Phenylalanine in the cytosol. L-glutamine:phenylpyruvate aminotransferase, no gene assigned.
- L-Phenylalanine + 2 Oxygen + 2 [Reduced NADPH---hemoprotein reductase] => (Z)-Phenylacetaldehyde oxime + 2 [Oxidized NADPH---hemoprotein reductase] + CO2 + 3 H2O in the cytosol. L-phenylalanine,NADPH:oxygen oxidoreductase (N-hydroxylating, decarboxylating), encoded by K12153.
- (Z)-Phenylacetaldehyde oxime + NADPH + Oxygen + H+ => Mandelonitrile + NADP+ + 2 H2O in the cytosol. (Z)-phenylacetaldehyde-oxime,NADPH:oxygen oxidoreductase, no gene assigned.
- Vicianose + Mandelonitrile => Vicianin + H2O in the cytosol. rxn02604, no gene assigned.
- Mandelonitrile + Oxygen => Benzoyl cyanide + Hydrogen peroxide in the cytosol. (R)-mandelonitrile:oxygen oxidoreductase, no gene assigned.
- (Z)-Phenylacetaldehyde oxime + L-Cysteine + NADPH + Oxygen + H+ => S-(Phenylacetothiohydroximoyl)-L-cysteine + NADP+ + 2 H2O in the cytosol. (Z)-phenylacetaldehyde-oxime,NADPH:oxygen oxidoreductase (adding cysteine), encoded by K11818.
- L-Phenylalanine + Tetrahydrobiopterin + Oxygen => 3-Hydroxy-L-phenylalanine + 4a-Hydroxytetrahydrobiopterin in the cytosol. L-phenylalanine,tetrahydrobiopterin:oxygen oxidoreductase (3-hydroxylating), no gene assigned.
- L-Phenylalanine + Tetrahydropteridine + Oxygen => L-Tyrosine + 4a-Hydroxy-5,6,7,8-tetrahydropteridine in the cytosol. L-phenylalanine,tetrahydropteridine:oxygen oxidoreductase (4-hydroxylating), no gene assigned.
- L-Tyrosine + Tetrahydropteridine + Oxygen => 3,4-Dihydroxy-L-phenylalanine + 4a-Hydroxy-5,6,7,8-tetrahydropteridine in the cytosol. L-tyrosine,tetrahydropteridine:oxygen oxidoreductase (3-hydroxylating), no gene assigned.
- 3,4-Dihydroxy-L-phenylalanine => (-)-Salsolinol in the cytosol. rxn12089, no gene assigned.
- S-Adenosyl-L-methionine + L-Tyrosine => S-Adenosyl-L-homocysteine + 3-Methyl-L-tyrosine in the cytosol. S-adenosyl-L-methionine:L-tyrosine C3-methyltransferase, no gene assigned.
- 3-Methyl-L-tyrosine + Hydrogen peroxide => 3-Hydroxy-5-methyl-L-tyrosine + H2O in the cytosol. 3-methyl-L-tyrosine:hydrogen-peroxide oxidoreductase (3-hydroxy-5-methyl-L-tyrosine-forming), encoded by K20208.
- Dimethylallyl diphosphate + L-Tyrosine => Diphosphate + 4-O-Dimethylallyl-L-tyrosine in the cytosol. dimethylallyl-diphosphate:L-tyrosine 4-O-dimethylallyltransferase, no gene assigned.
- L-Tyrosine + 2 NADP+ + 2 Iodide => 3,5-Diiodo-L-tyrosine + 2 NADPH in the cytosol. L-tyrosine,iodide:NADP+ oxidoreductase (iodinating), no gene assigned.
- ATP + L-Tyrosine + L-Arginine => AMP + Diphosphate + Kyotorphin in the cytosol. L-tyrosine:L-arginine ligase (AMP-forming), no gene assigned.
- L-Tyrosine + NADP+ + Iodide => 3-Iodo-L-tyrosine + NADPH in the cytosol. L-tyrosine,iodide:NADP+ oxidoreductase (iodinating), no gene assigned.
- 3-Iodo-L-tyrosine + NADP+ + Iodide => 3,5-Diiodo-L-tyrosine + NADPH in the cytosol. L-tyrosine,iodide:NADP+ oxidoreductase (iodinating), no gene assigned.
- ATP + Detyrosinated alpha-tubulin + L-Tyrosine => alpha-Tubulin + ADP + Orthophosphate in the cytosol. alpha-tubulin:L-tyrosine ligase (ADP-forming), no gene assigned.
- L-Tyrosine => Phenol + Dehydroalanine in the cytosol. R12759, no gene assigned.
- Nicotinate D-ribonucleotide + Phenol => Nicotinate + Phenyl 5-phospho-alpha-D-ribofuranoside + H+ in the cytosol. nicotinate D-ribonucleotide:phenol phospho-D-ribosyltransferase, no gene assigned.
- UDP-glucose + Nicotinate => UDP + N-Glucosylnicotinate in the cytosol. UDP-glucose:nicotinate N-glucosyltransferase, no gene assigned.
- 2'-Phospho-cyclic ADP-ribose + Nicotinate + H+ => Nicotinic acid adenine dinucleotide phosphate in the cytosol. NAADP nicotinate-lyase (2'-phospho-cyclic-ADP-ribose-forming), encoded by K01242 or K18152.
- Phenol + FADH2 + Oxygen => Catechol + FAD + H2O in the cytosol. phenol,FADH2:oxygen oxidoreductase (2-hydroxylating), no gene assigned.
- Oxygen + 2 Catechol => 2 o-Benzoquinone + 2 H2O in the cytosol. catechol:oxygen oxidoreductase;, no gene assigned.
- o-Benzoquinone + NADPH + H+ => Catechol + NADPH in the cytosol. R13719, no gene assigned.
- 4 Catechol + 3 Oxygen => 6 H2O + 2 Dibenzo[1,4]dioxin-2,3-dione in the cytosol. catechol:oxygen oxidoreductase (dimerizing), no gene assigned.
- S-Adenosyl-L-methionine + Catechol => S-Adenosyl-L-homocysteine + o-Methoxyphenol in the cytosol. S-adenosyl-L-methionine:catechol O-methyltransferase, no gene assigned.
- S-Adenosyl-L-methionine + Phenol => S-Adenosyl-L-homocysteine + Anisole in the cytosol. S-adenosyl-L-methionine:phenol O-methyltransferase, no gene assigned.
- Dehydroalanine => 2-Iminopropanoate in the cytosol. R11100, no gene assigned.
- 2-Iminopropanoate + H2O => Pyruvate + Ammonia in the cytosol. 2-iminopropanoate aminohydrolase, encoded by K09022.
- 2 ATP + S-Adenosyl-L-methionine + Anthranilate + L-Phenylalanine => Cyclopeptine + 2 AMP + 2 Diphosphate + S-Adenosyl-L-homocysteine in the cytosol. S-adenosyl-L-methionine:anthranilate:L-phenylalanine ligase (cyclopeptine forming), no gene assigned.
- L-Phenylalanine => D-beta-Phenylalanine in the cytosol. L-phenylalanine 2,3-aminomutase [(S)-3-amino-3-phenylpropanoate], no gene assigned.
- 11-Methyldodecanoyl-[acp] + L-Phenylalanine => Acyl-carrier protein + N-(11-Methyldodecanoyl)-L-phenylalanine in the cytosol. long-chain acyl-[acp]:L-phenylalanine N-acyltransferase, no gene assigned.
- (3R)-3-[(Carboxylmethyl)amino]fatty acid + Acyl-carrier protein => trans-2,3-Dehydroacyl-[acyl-carrier protein] + Glycine + H2O in the cytosol. (3R)-3-[(carboxylmethyl)amino]fatty acid glycine-lyase ((2E)-unsaturated fatty acyl-[acyl-carrier protein]-forming), encoded by K26055.
- ATP + 17-(4-Hydroxyphenyl)heptadecanoate + Acyl-carrier protein => AMP + Diphosphate + 17-(4-Hydroxyphenyl)heptadecanoyl-[acp] in the cytosol. 17-(4-hydroxyphenyl)heptadecanoate:[acyl-carrier protein] ligase (AMP-forming), encoded by K21059.
- Eicosanoyl-CoA + 4 Methylmalonyl-CoA + 8 NADPH + 8 H+ + Acyl-carrier protein => C32-Mycocerosyl-[acp] + 5 CoA + 4 CO2 + 8 NADP+ + 4 H2O in the cytosol. eicosanoyl-CoA:methylmalonyl-CoA C-acyltransferase (mycocerosate-forming), encoded by K11628.
- [Lipoyl-carrier protein]-N6-[glycolyl-(R)-dihydrolipoyl]-L-lysine + Acyl-carrier protein => Glycolyl-[acp] + [Protein]-N6-[(R)-dihydrolipoyl]-L-lysine in the cytosol. R13514, no gene assigned.
- [Protein]-N6-[(R)-dihydrolipoyl]-L-lysine + ROOH => Protein N6-(lipoyl)lysine + H2O + ROH in the cytosol. lipoyl:hydroperoxide oxidoreductase, no gene assigned.
- [Protein]-S-sulfanyl-L-cysteine + 2 Protein N6-(lipoyl)lysine + 3 H2O => [Protein]-L-cysteine + 2 [Protein]-N6-[(R)-dihydrolipoyl]-L-lysine + Sulfite in the cytosol. [TusA sulfur-carrier protein]-S-sulfanyl-L-cysteine:[LbpA protein]-N6-lipoyl-L-lysine oxidoreductase, no gene assigned.
- [Protein]-(Z)-2-aminobutenoate + [Protein]-L-cysteine => [Protein] with 3-methyllanthionine crosslink in the cytosol. R13370, no gene assigned.
- [Protein]-L-threonine + [Protein]-L-cysteine => [Protein] with 3-methyllanthionine crosslink + H2O in the cytosol. [protein]-(methyl)lanthionine hydrolase, no gene assigned.
- 1-(5-O-Phospho-beta-D-ribofuranosyl)-5-(sulfanylcarbonyl)pyridin-1-ium-3-carbonyl adenylate + [Protein]-L-cysteine => AMP + [Protein]-S-[1-(5-O-phosphono-beta-D-ribofuranosyl)-5-(sulfanylcarbonyl)pyridin-1-ium-3-carbonyl]-L-cysteine in the cytosol. R12064, encoded by K06864.
- [Protein]-S-[1-(5-O-phosphono-beta-D-ribofuranosyl)-5-(sulfanylcarbonyl)pyridin-1-ium-3-carbonyl]-L-cysteine => [Protein]-dehydroalanine + Pyridinium-3,5-bisthiocarboxylate mononucleotide in the cytosol. R12065, encoded by K06864.
- [Protein]-dehydroalanine + [Protein]-L-cysteine => [Protein] with lanthionine crosslink in the cytosol. R13367, no gene assigned.
- ATP + Long-chain fatty acid + [Protein]-L-cysteine => AMP + Diphosphate + [Protein]-S-(long-chain-acyl)-L-cysteine in the cytosol. long-chain-fatty-acid:protein ligase (AMP-forming), no gene assigned.
- [Enzyme]-S-sulfanylcysteine + [Protein]-L-cysteine => [Enzyme]-cysteine + [Protein]-S-sulfanyl-L-cysteine in the cytosol. [enzyme]-S-sulfanylcysteine:sulfur-acceptor sulfurtransferase, encoded by K04487.
- [Protein]-L-cysteine + Pyridinium-3,5-biscarboxylic acid mononucleotide + ATP => [Protein]-dehydroalanine + Pyridinium-3-carboxy-5-thiocarboxylic acid mononucleotide + AMP + Diphosphate in the cytosol. [LarE]-S-[5-carboxy-1-(5-O-phosphono-beta-D-ribofuranosyl)pyridin-1-ium-3-carbonyl]-L-cysteine pyridin-1-ium-3-carboxylate-5-thiocarboxylate-mononucleotide-lyase (ATP-consuming), encoded by K06864.
- [Protein]-L-cysteine + Pyridinium-3-carboxy-5-thiocarboxylic acid mononucleotide + ATP => [Protein]-dehydroalanine + Pyridinium-3,5-biscarboxylic acid mononucleotide + AMP + Diphosphate in the cytosol. [LarE]-S-[1-(5-O-phosphono-beta-D-ribofuranosyl)-5-(sulfanylcarbonyl)pyridin-1-ium-3-carbonyl]-L-cysteine pyridin-1-ium-3,5-dicarbothioate-mononucleotide-lyase (ATP-consuming), encoded by K06864.
- ATP + Pyridinium-3,5-biscarboxylic acid mononucleotide => Diphosphate + 5-Carboxy-1-(5-O-phospho-beta-D-ribofuranosyl)pyridin-1-ium-3-carbonyl adenylate in the cytosol. R12059, encoded by K06864.
- 5-Carboxy-1-(5-O-phospho-beta-D-ribofuranosyl)pyridin-1-ium-3-carbonyl adenylate + [Protein]-L-cysteine => AMP + [Protein]-S-[5-carboxy-1-(5-O-phosphono-beta-D-ribofuranosyl)pyridin-1-ium-3-carbonyl]-L-cysteine in the cytosol. R12060, encoded by K06864.
- [Protein]-S-[5-carboxy-1-(5-O-phosphono-beta-D-ribofuranosyl)pyridin-1-ium-3-carbonyl]-L-cysteine => [Protein]-dehydroalanine + Pyridinium-3-carboxy-5-thiocarboxylic acid mononucleotide in the cytosol. R12061, encoded by K06864.
- ATP + Pyridinium-3-carboxy-5-thiocarboxylic acid mononucleotide => Diphosphate + 1-(5-O-Phospho-beta-D-ribofuranosyl)-5-(sulfanylcarbonyl)pyridin-1-ium-3-carbonyl adenylate in the cytosol. R12063, encoded by K06864.
- Mercaptopyruvate + [Protein]-L-cysteine => Pyruvate + [Protein]-S-sulfanyl-L-cysteine in the cytosol. R12689, no gene assigned.
- Palmitoyl-CoA + [Protein]-L-cysteine => S-Palmitoylprotein + CoA in the cytosol. palmitoyl-CoA:[protein]-L-cysteine S-palmitoyltransferase, no gene assigned.
- S-Palmitoylprotein + H2O => Hexadecanoic acid + [Protein]-L-cysteine in the cytosol. S-palmitoylprotein hydrolase, no gene assigned.
- Hexadecanoic acid + 2 Hydrogen peroxide => Pentadecanal + CO2 + 3 H2O in the cytosol. hexadecanoate:hydrogen-peroxide oxidoreductase, no gene assigned.
- Hexadecanoic acid + Protein => Palmitoyl-protein + H2O in the cytosol. palmitoyl-protein hydrolase, no gene assigned.
- ATP + Hexadecanoic acid => Diphosphate + (Palmitoyl)adenylate in the cytosol. palmitate:holo-[(hydroxy)phthioceranic acid synthase] ligase, no gene assigned.
- (Palmitoyl)adenylate + Peptidyl-carrier protein => AMP + Palmitoyl-[(hydroxy)phthioceranic acid synthase] in the cytosol. palmitate:holo-[(hydroxy)phthioceranic acid synthase] ligase, no gene assigned.
- 7 (S)-Methylmalonyl-CoA + Palmitoyl-[(hydroxy)phthioceranic acid synthase] + 4 NADPH + 4 H+ => 7 CO2 + C37-Phthioceranyl-[(hydroxy)phthioceranic acid synthase] + 4 NADP+ + 7 CoA + 7 H2O in the cytosol. (S)-methylmalonyl-CoA:palmitoyl-[(hydroxy)phthioceranic acid synthase] methylmalonyltransferase (phthioceranyl-[(hydroxy)phthioceranic acid synthase]-forming), encoded by K12431.
- 8 (S)-Methylmalonyl-CoA + Palmitoyl-[(hydroxy)phthioceranic acid synthase] + 6 NADPH + 6 H+ => 8 CoA + C40-Phthioceranyl-[(hydroxy)phthioceranic acid synthase] + 6 NADP+ + 8 CO2 + 8 H2O in the cytosol. (S)-methylmalonyl-CoA:palmitoyl-[(hydroxy)phthioceranic acid synthase] methylmalonyltransferase (phthioceranyl-[(hydroxy)phthioceranic acid synthase]-forming), encoded by K12431.
- ATP + Hexadecanoic acid + Peptidyl-carrier protein => AMP + Diphosphate + Palmitoyl-[(hydroxy)phthioceranic acid synthase] in the cytosol. palmitate:holo-[(hydroxy)phthioceranic acid synthase] ligase, no gene assigned.
- Long-chain aldehyde + [Protein]-L-cysteine + NADP+ => [Protein]-S-(long-chain-acyl)-L-cysteine + NADPH + H+ in the cytosol. long-chain-aldehyde:NADP+ oxidoreductase (protein thioester-forming), encoded by K03400.
- DNA containing 6-O-methylguanine + [Protein]-L-cysteine => Protein S-methyl-L-cysteine + DNA containing guanine in the cytosol. DNA-6-O-methylguanine:protein-L-cysteine S-methyltransferase, no gene assigned.
- L-Cysteine + [Protein]-L-cysteine => L-Alanine + [Protein]-S-sulfanyl-L-cysteine in the cytosol. L-cysteine:sulfur-acceptor sulfurtransferase, encoded by K04487 or K11717.
- [Protein]-L-serine + [Protein]-L-cysteine => [Protein] with lanthionine crosslink + H2O in the cytosol. [protein]-lanthionine hydrolase, no gene assigned.
- [Protein]-N6-[(R)-dihydrolipoyl]-L-lysine + NAD+ => Protein N6-(lipoyl)lysine + NADH + H+ in the cytosol. protein N6-(dihydrolipoyl)lysine:NAD+ oxidoreductase, no gene assigned.
- 4-Methyl-2-oxopentanoate + Malonyl-[acyl-carrier protein] + Protein N6-(lipoyl)lysine => 5-Methyl-3-oxohexanoyl-[acyl-carrier-protein] + [Protein]-N6-[(R)-dihydrolipoyl]-L-lysine + 2 CO2 in the cytosol. branched-chain 2-oxoacid:malonyl-[acyl-carrier protein] acyltransferase, no gene assigned.
- Acyl-CoA + Methylmalonyl-CoA + NADPH + H+ + Acyl-carrier protein => Multi-methyl-branched acyl-[acp] + CoA + CO2 + NADP+ + H2O in the cytosol. acyl-CoA:methylmalonyl-CoA C-acyltransferase (decarboxylating, oxoacyl- and enoyl-reducing), encoded by K11628 or K12432.
- Long-chain aldehyde + Acyl-carrier protein + NAD+ => Long-chain acyl-[acyl-carrier protein] + NADH + H+ in the cytosol. long-chain-aldehyde:NAD+ oxidoreductase (acyl-[acyl-carrier protein]-forming), no gene assigned.
- 4-Hydroxybenzoyl-adenylate + Acyl-carrier protein => AMP + 4-Hydroxybenzoyl-[acp] in the cytosol. R11873, encoded by K12424.
- 17-(4-Hydroxyphenyl)heptadecanoyl adenylate + Acyl-carrier protein => AMP + 17-(4-Hydroxyphenyl)heptadecanoyl-[acp] in the cytosol. R11923, encoded by K21059.
- ATP + 3-Amino-5-hydroxybenzoate + Acyl-carrier protein => 3-Amino-5-hydroxybenzoyl-[acyl-carrier protein] + AMP + Diphosphate in the cytosol. 3-amino-5-hydroxybenzoate:[acyl carrier protein] ligase (AMP-forming), no gene assigned.
- Long-chain aldehyde + Acyl-carrier protein + NADP+ => Long-chain acyl-[acyl-carrier protein] + NADPH + H+ in the cytosol. long-chain-aldehyde:NADP+ oxidoreductase (acyl-[acyl-carrier protein]-forming), no gene assigned.
- Malonamoyl-CoA + 8 Malonyl-CoA + Acyl-carrier protein => 18-Carbamoyl-3,5,7,9,11,13,15,17-octaoxooctadecanoyl-[acp] + 8 CO2 + 9 CoA in the cytosol. rxn07131, encoded by K05551 or K05552 or K05553.
- L-Phenylalanine + Tetrahydropteridine + Oxygen => 3-Hydroxy-L-phenylalanine + 4a-Hydroxy-5,6,7,8-tetrahydropteridine in the cytosol. L-phenylalanine,tetrahydropteridine:oxygen oxidoreductase (3-hydroxylating), no gene assigned.
- Acyl-CoA + L-Phenylalanine => N-Acyl-L-phenylalanine + CoA in the cytosol. acyl-CoA:aromatic amino acid N-acetyltransferase, no gene assigned.
- N-Acyl-L-phenylalanine + Oxygen => (2E)-N-Acyl-2-dehydrophenylalanine + Hydrogen peroxide in the cytosol. N-acyl-aromatic amino acid:oxygen 2-oxidoreductase, no gene assigned.
- ATP + (2E)-N-Acyl-2-dehydrophenylalanine => AMP + Diphosphate + C23183 in the cytosol. (2E)-N-acyl-2-dehydroaromatic amino acid cyclase (oxazolone-forming), no gene assigned.
- L-Phenylalanine => Cathinone in the cytosol. rxn12108, no gene assigned.
- ATP + Malonyl-CoA + L-Glutamine + H2O => AMP + Diphosphate + Malonamoyl-CoA + L-Glutamate in the cytosol. malonyl-CoA:L-glutamine amido-ligase (AMP-forming), encoded by K14244.
- L-Glutamine + AMP => (2S)-5-[(5'-Adenylyl)oxy]-5-imino-2-aminopentanoate + H2O in the cytosol. R13608, no gene assigned.
- (2S)-5-[(5'-Adenylyl)oxy]-5-imino-2-aminopentanoate => alpha-Amino-gamma-cyanobutanoate + AMP in the cytosol. R13609, no gene assigned.
- L-Glutamine + D-Glutamyl-peptide => Ammonia + 5-L-Glutamyl-D-glutamyl-peptide in the cytosol. L-glutamine:D-glutamyl-peptide 5-glutamyltransferase, no gene assigned.
- Acyl-CoA + Phytol => Fatty acid phytyl ester + CoA in the cytosol. acyl-CoA:phytol O-acyltransferase, no gene assigned.
- Acyl-CoA + 2,6-Di-O-alpha-D-mannosyl-1-phosphatidyl-1D-myo-inositol => CoA + 2-O-(6-O-Acyl-alpha-D-mannosyl)-6-O-alpha-D-mannosyl-1-phosphatidyl-1D-myo-inositol in the cytosol. acyl-CoA:2,6-di-O-alpha-D-mannosyl-1-phosphatidyl-1D-myo-inositol acyltransferase, encoded by K22311.
- Acyl-CoA + H2O => CoA + Carboxylate in the cytosol. acyl-CoA hydrolase, no gene assigned.
- Acyl-CoA + 2-O-(alpha-D-Mannosyl)-1-phosphatidyl-1D-myo-inositol => CoA + 2-O-(6-O-Acyl-alpha-D-mannosyl)-1-phosphatidyl-1D-myo-inositol in the cytosol. acyl-CoA:2-O-alpha-D-mannosyl-1-phosphatidyl-1D-myo-inositol acyltransferase, encoded by K22311.
- GDP-mannose + 2-O-(6-O-Acyl-alpha-D-mannosyl)-1-phosphatidyl-1D-myo-inositol => GDP + 2-O-(6-O-Acyl-alpha-D-mannosyl)-6-O-alpha-D-mannosyl-1-phosphatidyl-1D-myo-inositol in the cytosol. GDP-alpha-D-mannose:2-O-(6-O-acyl-alpha-D-mannosyl)-1-phosphatidyl-1D-myo-inositol 6-alpha-D-mannosyltransferase (configuration-retaining), encoded by K13668.
- 2 Acyl-CoA + H2O => (R)-2-Alkyl-3-oxoalkanoate + 2 CoA in the cytosol. acyl-CoA:acyl-CoA alkyltransferase [(2R)-2-alkyl-3-oxoalkanoate-forming], encoded by K22317.
- Acyl-CoA + Electron-transferring flavoprotein => 2,3-Dehydroacyl-CoA + Reduced electron-transferring flavoprotein in the cytosol. acyl-CoA:electron-transfer flavoprotein 2,3-oxidoreductase, no gene assigned.
- 2,3-Dehydroacyl-CoA + 2-Acylglycerol => CoA + 1,2-Diacyl-sn-glycerol in the cytosol. acyl-CoA:2-acylglycerol O-acyltransferase, no gene assigned.
- 1,2-Diacyl-sn-glycerol + Sterol => 1-Acylglycerol + Steryl ester in the cytosol. 1,2-diacyl-sn-glycerol:sterol O-acyltransferase, no gene assigned.
- Steryl ester + H2O => Sterol + Fatty acid in the cytosol. steryl-ester acylhydrolase, no gene assigned.
- Fatty acid + Hydrogen peroxide => alpha-Hydroxy fatty acid + H2O in the cytosol. fatty acid:hydroperoxide oxidoreductase (2-hydroxylating), encoded by K15629.
- Fatty acid + Hydrogen peroxide => 3-Hydroxy fatty acid + H2O in the cytosol. fatty acid:hydroperoxide oxidoreductase (RH-hydroxylating), no gene assigned.
- ATP + Fatty acid => ADP + Acyl phosphate in the cytosol. ATP:fatty acid 1-phosphotransferase, no gene assigned.
- Acyl phosphate + H2O => Carboxylate + Orthophosphate in the cytosol. acyl phosphate phosphohydrolase, no gene assigned.
- Acyl phosphate + D-Fructose => Carboxylate + D-Fructose 1-phosphate in the cytosol. acyl-phosphate:D-fructose phosphotransferase, no gene assigned.
- D-Fructose 1-phosphate + H2O => D-Fructose + Orthophosphate in the cytosol. rxn12188, no gene assigned.
- UDP-D-glucose + D-Fructose => Sucrose + UDP in the cytosol. UDP-glucose:D-fructose 2-alpha-D-glucosyltransferase, no gene assigned.
- Sucrose + H2O => beta-D-Fructose + alpha-D-Glucose in the cytosol. R06088, encoded by K01187 or K01193 or K01203 or K12047.
- alpha-D-Glucose => alpha-D-Fructofuranose in the cytosol. alpha-D-glucose aldose-ketose-isomerase, encoded by K01805.
- ATP + beta-D-Fructose => ADP + beta-D-Fructose 6-phosphate in the cytosol. ATP:D-fructose 6-phosphotransferase, encoded by K00844 or K00847.
- Diphosphate + beta-D-Fructose 6-phosphate => Orthophosphate + beta-D-Fructose 1,6-bisphosphate in the cytosol. diphosphate:beta-D-fructose-6-phosphate 1-phosphotransferase, encoded by K00895 or K21071.
- beta-D-Fructose 1,6-bisphosphate + H2O => beta-D-Fructose 6-phosphate + Orthophosphate in the cytosol. beta-D-fructose 1,6-bisphosphate 1-phosphohydrolase, encoded by K01086 or K01622 or K02446 or K03841 or K04041 or K11532.
- ATP + beta-D-Fructose 6-phosphate => ADP + beta-D-Fructose 1,6-bisphosphate in the cytosol. ATP:D-fructose-6-phosphate 1-phosphotransferase, encoded by K00850 or K16370 or K21071 or K24182.
- beta-D-Fructose 1,6-bisphosphate => Glycerone phosphate + D-Glyceraldehyde 3-phosphate in the cytosol. beta-D-fructose-1,6-bisphosphate D-glyceraldehyde-3-phosphate-lyase (glycerone-phosphate-forming), encoded by K01622 or K01623 or K01624 or K11645 or K16305 or K16306.
- Glycerone phosphate + H2O => Glycerone + Orthophosphate in the cytosol. glycerone phosphate phosphohydrolase, no gene assigned.
- Medium-chain 3-oxoacyl-[acyl-carrier protein] + Glycerone phosphate => 2-Oxo-3-(phosphooxy)propyl 3-oxoalkanoate + Acyl-carrier protein in the cytosol. R12289, no gene assigned.
- 2-Oxo-3-(phosphooxy)propyl 3-oxoalkanoate => (4-Alkanoyl-5-oxo-2,5-dihydrofuran-3-yl)methyl phosphate + H2O in the cytosol. R13419, no gene assigned.
- 3-Oxoacyl-[acyl-carrier protein] + Glycerone phosphate => (4-Alkanoyl-5-oxo-2,5-dihydrofuran-3-yl)methyl phosphate + H2O + Acyl-carrier protein in the cytosol. 3-oxoacyl-[acyl-carrier protein]:glycerone phosphate 3-oxoacyltransferase, encoded by K22463.
- Apulose 4-phosphate + D-Glyceraldehyde 3-phosphate => D-Xylulose 5-phosphate + Glycerone phosphate in the cytosol. apulose-4-phosphate:D-glyceraldehyde-3-phosphate glycolaldehydetransferase, no gene assigned.
- D-Xylulose 5-phosphate + Enzyme N6-(lipoyl)lysine => D-Glyceraldehyde 3-phosphate + [Lipoyl-carrier protein]-N6-[glycolyl-(R)-dihydrolipoyl]-L-lysine in the cytosol. R13513, no gene assigned.
- D-Glyceraldehyde 3-phosphate + Arsenate ion + NAD+ => 1-Arsono-3-phospho-D-glycerate + NADH in the cytosol. D-glyceraldehyde-3-phosphate:NAD+ oxidoreductase (arsenate-transferring), no gene assigned.
- Sedoheptulose 7-phosphate + D-Glyceraldehyde 3-phosphate => D-Erythrose 4-phosphate + beta-D-Fructose 6-phosphate in the cytosol. sedoheptulose-7-phosphate:D-glyceraldehyde-3-phosphate glyceronetransferase, encoded by K00616 or K13810.
- ATP + beta-D-Fructose 6-phosphate => ADP + beta-D-Fructose 2,6-bisphosphate in the cytosol. ATP:D-fructose-6-phosphate 2-phosphotransferase, encoded by K00900.
- beta-D-Fructose 2,6-bisphosphate + H2O => beta-D-Fructose 6-phosphate + Orthophosphate in the cytosol. D-fructose-2,6-bisphosphate 2-phosphohydrolase, encoded by K01103 or K14634.
- beta-D-Fructose 6-phosphate + ADP => beta-D-Fructose 1,6-bisphosphate + AMP in the cytosol. ADP:D-fructose-6-phosphate 1-phosphotransferase, encoded by K00918.
- Sucrose + Orthophosphate => D-Fructose + D-Glucose 1-phosphate in the cytosol. sucrose:phosphate alpha-D-glucosyltransferase, no gene assigned.
- dATP + D-Fructose => dADP + D-Fructose 6-phosphate in the cytosol. dATP:D-fructose 6-phosphotransferase, no gene assigned.
- ITP + D-Fructose 6-phosphate => IDP + D-Fructose 1,6-bisphosphate in the cytosol. ITP:D-fructose-6-phosphate 1-phosphotransferase, no gene assigned.
- D-Fructose 1,6-bisphosphate => 3-Phospho-D-glycerate in the cytosol. R09100, no gene assigned.
- NDP-glucose + 3-Phospho-D-glycerate => NDP + 2-O-(alpha-D-Glucopyranosyl)-3-phospho-D-glycerate in the cytosol. NDP-glucose:3-phospho-D-glycerate 2-alpha-D-glucosyltransferase, no gene assigned.
- NDP + H2O => Nucleoside 5'-phosphate + Orthophosphate in the cytosol. R10442, no gene assigned.
- Nucleoside 5'-phosphate + Deoxynucleoside => Nucleoside + Deoxynucleoside 5'-phosphate in the cytosol. nucleotide:nucleoside 5'-phosphotransferase, no gene assigned.
- Nucleoside + Deoxynucleoside 5'-phosphate => Deoxynucleoside + Nucleoside 3'-phosphate in the cytosol. rxn03616, no gene assigned.
- ATP + Deoxynucleoside => ADP + Deoxynucleoside 5'-phosphate in the cytosol. ATP:deoxynucleoside 5'-phosphotransferase, no gene assigned.
- ATP + Deoxynucleoside 5'-phosphate => ADP + 2'-Deoxyribonucleoside diphosphate in the cytosol. ATP:deoxynucleoside-phosphate phosphotransferase, no gene assigned.
- 2'-Deoxyribonucleoside diphosphate + Thioredoxin disulfide + H2O => Ribonucleoside diphosphate + Thioredoxin in the cytosol. 2'-deoxyribonucleoside diphosphate:oxidized-thioredoxin 2'-oxidoreductase, no gene assigned.
- S-Adenosyl-L-methionine + Arsenic triglutathione + Thioredoxin + 2 H2O => S-Adenosyl-L-homocysteine + Methanearsonous acid + 3 Glutathione + Thioredoxin disulfide in the cytosol. S-adenosyl-L-methionine:arsenous acid As-methyltransferase, no gene assigned.
- Peptide-L-methionine + Thioredoxin disulfide + H2O => Peptide-L-methionine (R)-S-oxide + Thioredoxin in the cytosol. peptide-methionine:thioredoxin-disulfide S-oxidoreductase, no gene assigned.
- L-Methionine + Thioredoxin disulfide + H2O => L-Methionine (S)-S-oxide + Thioredoxin in the cytosol. L-methionine:thioredoxin-disulfide S-oxidoreductase, no gene assigned.
- L-Methionine + Thioredoxin disulfide + H2O => L-Methionine (R)-S-oxide + Thioredoxin in the cytosol. L-methionine:thioredoxin-disulfide S-oxidoreductase [L-methionine (R)-S-oxide-forming], no gene assigned.
- Deoxynucleoside 5'-phosphate + H2O => Deoxynucleoside + Orthophosphate in the cytosol. 2'-deoxyribonucleoside 5'-monophosphate phosphohydrolase, encoded by K08722.
- Deoxynucleoside + Base => Deoxynucleoside + Base in the cytosol. nucleoside:purine(pyrimidine) deoxy-D-ribosyltransferase, no gene assigned.
- D-Ribosyl-base + Base => D-Ribosyl-base + Base in the cytosol. nucleoside:purine(pyrimidine) D-ribosyltransferase, no gene assigned.
- Thymidine + Base => Deoxynucleoside + Thymine in the cytosol. nucleoside:purine(pyrimidine) deoxy-D-ribosyltransferase, no gene assigned.
- Thymine + Reduced FMN + Oxygen => (Z)-2-Methylureidoacrylate peracid + FMN in the cytosol. thymine,FMNH2:oxygen oxidoreductase (thymine hydroxylating, ring-opening), no gene assigned.
- (Z)-2-Methylureidoacrylate peracid + H2O => (Z)-2-Methylperoxyaminoacrylate + Carbamate in the cytosol. (Z)-2-methylureidoacrylate-peracid amidohydrolase, no gene assigned.
- (Z)-2-Methylureidoacrylate peracid + H2O => (Z)-2-Methylperoxyaminoacrylate + CO2 + Ammonia in the cytosol. (Z)-2-methylureidoacrylate peracid amidohydrolase, no gene assigned.
- Thymine + Reduced FMN + Oxygen + NADH => Methylureidoacrylate + H2O + FMN + NAD+ + H+ in the cytosol. thymine,FMNH2:oxygen oxidoreductase (thymine hydroxylating, ring-opening), no gene assigned.
- Nucleotide + Deoxynucleoside => Nucleoside + Deoxynucleoside 5'-phosphate in the cytosol. nucleotide:nucleoside 5'-phosphotransferase, no gene assigned.
- ATP + Nucleoside 5'-phosphate => AMP + 5'-Phosphonucleoside 3'-diphosphate in the cytosol. ATP:nucleoside-5'-phosphate pyrophosphotransferase, no gene assigned.
- NDP + alpha-D-Aldose 1-phosphate => Orthophosphate + NDP-aldose in the cytosol. NDP:alpha-D-aldose-1-phosphate nucleotidyltransferase, no gene assigned.
- NDP + H2O => Nucleotide + Orthophosphate in the cytosol. nucleoside-diphosphate phosphohydrolase, no gene assigned.
- 2-O-(alpha-D-Glucopyranosyl)-3-phospho-D-glycerate + H2O => 2-O-(alpha-D-Glucopyranosyl)-D-glycerate + Orthophosphate in the cytosol. alpha-D-glucosyl-3-phospho-D-glycerate phosphohydrolase, no gene assigned.
- 2-O-(alpha-D-Glucopyranosyl)-D-glycerate + H2O => D-Glucose + D-Glycerate in the cytosol. 2-O-(alpha-D-glucopyranosyl)-D-glycerate D-glucohydrolase, encoded by K23086.
- Acyl phosphate + D-Glucose => Carboxylate + D-Glucose 6-phosphate in the cytosol. acyl-phosphate:D-glucose phosphotransferase, no gene assigned.
- D-Glucose 6-phosphate + NAD+ => D-Glucono-1,5-lactone 6-phosphate + NADH + H+ in the cytosol. D-glucose-6-phosphate:NAD+ 1-oxidoreductase, encoded by K19243.
- UDP-glucose + D-Glucose 6-phosphate => UDP + alpha,alpha'-Trehalose 6-phosphate in the cytosol. UDP-glucose:D-glucose-6-phosphate 1-alpha-D-glucosyltransferase, no gene assigned.
- Polyphosphate + D-Glucose => Polyphosphate + D-Glucose 6-phosphate in the cytosol. polyphosphate:D-glucose 6-phosphotransferase, no gene assigned.
- Polyphosphate + H2O => Oligophosphate in the cytosol. polyphosphate polyphosphohydrolase, no gene assigned.
- ATP + Polyphosphate => ADP + Polyphosphate in the cytosol. ATP:polyphosphate phosphotransferase, no gene assigned.
- GTP + Polyphosphate => GDP + Polyphosphate in the cytosol. GTP:polyphosphate phosphotransferase, no gene assigned.
- Dolichyl diphosphate + Polyphosphate => Dolichyl phosphate + Polyphosphate in the cytosol. dolichyl-diphosphate:polyphosphate phosphotransferase, no gene assigned.
- UDP-N-acetyl-alpha-D-glucosamine + Dolichyl phosphate => UMP + N-Acetyl-D-glucosaminyldiphosphodolichol in the cytosol. UDP-N-acetyl-D-glucosamine:dolichyl-phosphate N-acetyl-D-glucosamine phosphotransferase, no gene assigned.
- UDP-N-acetyl-alpha-D-glucosamine + N-Acetyl-D-glucosaminyldiphosphodolichol => UDP + N,N'-Diacetylchitobiosyldiphosphodolichol in the cytosol. UDP-N-acetyl-D-glucosamine:N-acetyl-D-glucosaminyl diphosphodolichol N-acetyl-D-glucosaminyltransferase, no gene assigned.
- GDP-mannose + N,N'-Diacetylchitobiosyldiphosphodolichol => GDP + beta-D-Mannosyldiacetylchitobiosyldiphosphodolichol in the cytosol. GDPmannose:chitobiosyldiphosphodolichol beta-D-mannosyltransferase, no gene assigned.
- GDP-mannose + beta-D-Mannosyldiacetylchitobiosyldiphosphodolichol => GDP + alpha-D-Mannosyl-beta-D-mannosyl-diacetylchitobiosyldiphosphodolichol in the cytosol. GDPmannose:glycolipid 1,3-alpha-D-mannosyltransferase, no gene assigned.
- GDP-mannose + N,N'-Diacetylchitobiosyldiphosphodolichol => GDP + alpha-D-Mannosylchitobiosyldiphosphodolichol in the cytosol. GDPmannose:chitobiosyldiphosphodolichol alpha-D-mannosyltransferase, no gene assigned.
- UDP-D-xylose + Dolichyl phosphate => UDP + Dolichyl D-xylosyl phosphate in the cytosol. UDP-D-xylose:dolichyl-phosphate D-xylosyltrtansferase, no gene assigned.
- Dolichyl D-xylosyl phosphate + [Protein]-L-serine => Dolichyl phosphate + D-Xylosylprotein in the cytosol. dolichyl-D-xylosyl-phosphate:protein D-xylosyltransferase, no gene assigned.
- Polyphosphate + H2O => Polyphosphate + Orthophosphate in the cytosol. polyphosphate phosphohydrolase, no gene assigned.
- ADP + Polyphosphate => AMP + Polyphosphate in the cytosol. ADP:polyphosphate phosphotransferase, no gene assigned.
- 3-Phospho-D-glyceroyl phosphate + Polyphosphate => 3-Phospho-D-glycerate + Polyphosphate in the cytosol. 3-phospho-D-glyceroyl-phosphate:polyphosphate phosphotransferase, no gene assigned.
- GTP + 3-Phospho-D-glycerate => GDP + 3-Phospho-D-glyceroyl phosphate in the cytosol. GTP:3-phospho-D-glycerate 1-phosphotransferase, no gene assigned.
- 3-Phospho-D-glyceroyl phosphate + H2O => 3-Phospho-D-glycerate + Orthophosphate in the cytosol. 3-phospho-D-glyceroyl phosphate phosphohydrolase, encoded by K01512.
- 3-Phospho-D-glycerate + GTP => 3-(D-Glyceryl)-diphospho-5'-guanosine + Diphosphate in the cytosol. GTP:3-phospho-D-glycerate guanylyltransferase, no gene assigned.
- 3-(D-Glyceryl)-diphospho-5'-guanosine + 7,8-Didemethyl-8-hydroxy-5-deazariboflavin => GMP + 3PG-factor 420-0 in the cytosol. 3-[(R)-glyceryl]-diphospho-5'-guanosine:7,8-didemethyl-8-hydroxy-5-deazariboflavin 3-phosphoglycerate transferase, no gene assigned.
- D-Fructose + D-Glucose => D-Glucono-1,5-lactone + D-Sorbitol in the cytosol. D-glucose:D-fructose oxidoreductase, no gene assigned.
- Sinapoyl-CoA + D-Glucono-1,5-lactone => CoA + O-Sinapoylglucarolactone in the cytosol. sinapoyl-CoA:glucarolactone O-(hydroxycinnamoyl)transferase, no gene assigned.
- ITP + D-Sorbitol => IDP + Sorbitol 6-phosphate in the cytosol. ITP:D-hexose 6-phosphotransferase, no gene assigned.
- Sorbitol 6-phosphate + NAD+ => beta-D-Fructose 6-phosphate + NADH + H+ in the cytosol. D-sorbitol-6-phosphate:NAD 2-oxidoreductase, encoded by K00068.
- Sorbitol 6-phosphate + H2O => D-Sorbitol + Orthophosphate in the cytosol. sorbitol-6-phosphate phosphohydrolase, no gene assigned.
- ATP + D-Sorbitol => ADP + Sorbitol 6-phosphate in the cytosol. ATP:D-hexose 6-phosphotransferase, no gene assigned.
- Sorbitol 6-phosphate + NADP+ => D-Glucose 6-phosphate + NADPH + H+ in the cytosol. D-sorbitol 6-phosphate:NADP+ 1-oxidoreductase, no gene assigned.
- dATP + D-Sorbitol => dADP + Sorbitol 6-phosphate in the cytosol. dATP:D-hexose 6-phosphotransferase, no gene assigned.
- D-Sorbitol + Acceptor => L-Sorbose + Reduced acceptor in the cytosol. D-sorbitol:(acceptor) 1-oxidoreductase, no gene assigned.
- L-Sorbose + Oxygen => 5-Dehydro-D-fructose + Hydrogen peroxide in the cytosol. L-sorbose:oxygen 5-oxidoreductase, no gene assigned.
- L-Sorbose + NADP+ => 5-Dehydro-D-fructose + NADPH + H+ in the cytosol. L-sorbose:NADP+ 5-oxidoreductase, no gene assigned.
- 1,4-alpha-D-Glucan + D-Glucose => Maltose in the cytosol. 1,4-alpha-D-glucan:1,4-alpha-D-glucan 4-alpha-D-glycosyltransferase, no gene assigned.
- Maltose + Orthophosphate => D-Glucose + beta-D-Glucose 1-phosphate in the cytosol. maltose:phosphate 1-beta-D-glucosyltransferase, no gene assigned.
- D-Glucose + Oxygen => 2-Dehydro-D-glucose + Hydrogen peroxide in the cytosol. D-glucose:oxygen 2-oxidoreductase, no gene assigned.
- 2-Dehydro-D-glucose + Oxygen => 2-Dehydro-D-glucono-1,5-lactone + Hydrogen peroxide in the cytosol. rxn02841, no gene assigned.
- D-Glucose + NAD+ => D-Glucono-1,5-lactone + NADH + H+ in the cytosol. D-glucose:NAD+ 1-oxidoreductase, no gene assigned.
- D-Glucose + Acceptor => D-Glucono-1,5-lactone + Reduced acceptor in the cytosol. D-glucose:acceptor oxidoreductase, no gene assigned.
- sn-Glycerol 3-phosphate + D-Glucose => Glycerol + D-Glucose 6-phosphate in the cytosol. sn-glycerol-3-phosphate:D-glucose 6-phosphotransferase, no gene assigned.
- ITP + D-Glucose => IDP + D-Glucose 6-phosphate in the cytosol. ITP:D-glucose 6-phosphotransferase, no gene assigned.
- NDP-glucose + D-Glucose => alpha,alpha-Trehalose + NDP in the cytosol. NDP-alpha-D-glucose:D-glucose 1-alpha-D-glucosyltransferase, encoded by K13057.
- alpha,alpha-Trehalose + Orthophosphate => alpha-D-Glucose + D-Glucose 1-phosphate in the cytosol. alpha,alpha-trehalose:phosphate alpha-D-glucosyltransferase, no gene assigned.
- D-Glucose 1-phosphate + H2O => D-Glucose + Orthophosphate in the cytosol. D-glucose-1-phosphate phosphohydrolase, no gene assigned.
- UDP-D-galactose + D-Glucose => Lactose + UDP in the cytosol. UDP-galactose:D-glucose 4-beta-D-galactotransferase, encoded by K00704 or K07966 or K07967.
- Lactose + H2O => D-Glucose + beta-D-Galactose in the cytosol. Lactose galactohydrolase, encoded by K01190 or K01229 or K12111.
- Lactose + H2O => alpha-D-Glucose + D-Galactose in the cytosol. Lactose galactohydrolase, no gene assigned.
- D-Galactose + Oxygen => D-galacto-Hexodialdose + Hydrogen peroxide in the cytosol. D-galactose:oxygen 6-oxidoreductase, no gene assigned.
- 2 D-Glucose 1-phosphate + H2O => Maltose + 2 Orthophosphate in the cytosol. alpha-D-glucose-1-phosphate:alpha-D-glucose-1-phosphate 4-alpha-D-glucosyltransferase (dephosphorylating), no gene assigned.
- Acetyl-CoA + Maltose => CoA + Acetyl-maltose in the cytosol. acetyl-CoA:maltose O-acetyltransferase, no gene assigned.
- ADP + D-Glucose 1-phosphate => Orthophosphate + ADP-glucose in the cytosol. ADP:alpha-D-aldose-1-phosphate adenylyltransferase, no gene assigned.